One subsystem of bin57.mdl (vicru93/Community-scale-metabolic-modelling-in-AD), a genome-scale metabolic model of an organism or community that the file does not name: 16 reactions and 46 genes.
The model file names no subsystems; reactions are grouped by the subsystem or pathway that their identifiers have in BiGG, VMH, KEGG or MetaCyc, so a group may be only a fragment of its pathway.

1. GTP:oxaloacetate carboxy-lyase (adding GTP;phosphoenolpyruvate-forming), EC 4.1.1.32
   Oxaloacetate + GTP → CO2 + GDP + Phosphoenolpyruvate  (cytosol)
   Genes: bin57.fa_assembly.RAST.CDS.1494 and bin57.fa_assembly.RAST.CDS.1494_mRNA

2. ATP:pyruvate 2-O-phosphotransferase, EC 2.7.1.40
   ADP + Phosphoenolpyruvate + H+ → ATP + Pyruvate  (cytosol)
   Genes: bin57.fa_assembly.RAST.CDS.1462_mRNA and bin57.fa_assembly.RAST.CDS.1462

3. pyruvate:thiamin diphosphate acetaldehydetransferase (decarboxylating), EC 4.1.1.1, 2.2.1.6, 1.2.4.1
   Pyruvate + TPP + H+ → CO2 + 2-Hydroxyethyl-ThPP  (cytosol)
   Genes: (bin57.fa_assembly.RAST.CDS.1672_mRNA and bin57.fa_assembly.RAST.CDS.1672) or (bin57.fa_assembly.RAST.CDS.1671_mRNA and bin57.fa_assembly.RAST.CDS.1671)

4. pyruvate:ferredoxin 2-oxidoreductase (CoA-acetylating), EC 1.2.7.-, 1.2.7.1
   CoA + Pyruvate + 2 Oxidizedferredoxin → CO2 + Acetyl-CoA + H+ + 2 Reducedferredoxin  (cytosol)
   Genes: bin57.fa_assembly.RAST.CDS.1567 or bin57.fa_assembly.RAST.CDS.1566 or bin57.fa_assembly.RAST.CDS.1565

5. Acetate:CoA ligase (ADP-forming), EC 6.2.1.13
   ADP + Phosphate + Acetyl-CoA → ATP + CoA + Acetate  (cytosol)
   Genes: bin57.fa_assembly.RAST.CDS.1568 and bin57.fa_assembly.RAST.CDS.1568_mRNA

6. glycogen synthase (ADPGlc), EC 2.4.1.21
   ADPglucose + glycogen(n-1) ⇌ ADP + Glycogen  (cytosol)
   Genes: bin57.fa_assembly.RAST.CDS.383 and bin57.fa_assembly.RAST.CDS.383_mRNA

7. 2-Phospho-D-glycerate 2,3-phosphomutase, EC 5.4.2.11, 5.4.2.12, 5.4.2.1
   2-Phospho-D-glycerate ⇌ 3-Phosphoglycerate  (cytosol)
   Genes: bin57.fa_assembly.RAST.CDS.2275_mRNA and bin57.fa_assembly.RAST.CDS.2275

8. ATP:3-phospho-D-glycerate 1-phosphotransferase, EC 2.7.2.3
   ATP + 3-Phosphoglycerate ⇌ ADP + 1,3-Bisphospho-D-glycerate  (cytosol)
   Genes: bin57.fa_assembly.RAST.CDS.1734_mRNA and bin57.fa_assembly.RAST.CDS.1534 and bin57.fa_assembly.RAST.CDS.1734 and bin57.fa_assembly.RAST.CDS.1534_mRNA

9. D-Glyceraldehyde-3-phosphate:NAD+ oxidoreductase(phosphorylating), EC 1.2.1.59, 1.2.1.12
   NAD + Phosphate + Glyceraldehyde3-phosphate ⇌ NADH + H+ + 1,3-Bisphospho-D-glycerate  (cytosol)
   Genes: (bin57.fa_assembly.RAST.CDS.1535 and bin57.fa_assembly.RAST.CDS.1535_mRNA) or (bin57.fa_assembly.RAST.CDS.948_mRNA and bin57.fa_assembly.RAST.CDS.948)

10. D-Glyceraldehyde-3-phosphate:NADP+ oxidoreductase(phosphorylating), EC 1.2.1.13, 1.2.1.59
   NADPH + H+ + 1,3-Bisphospho-D-glycerate → NADP + Phosphate + Glyceraldehyde3-phosphate  (cytosol)
   Genes: bin57.fa_assembly.RAST.CDS.1535 and bin57.fa_assembly.RAST.CDS.1535_mRNA

11. D-glyceraldehyde-3-phosphate aldose-ketose-isomerase, EC 5.3.1.1
   Glyceraldehyde3-phosphate ⇌ Glycerone-phosphate  (cytosol)
   Genes: bin57.fa_assembly.RAST.CDS.1735 and bin57.fa_assembly.RAST.CDS.783_mRNA and bin57.fa_assembly.RAST.CDS.783 and bin57.fa_assembly.RAST.CDS.1735_mRNA

12. Ethanol:NAD+ oxidoreductase, EC 1.1.1.1, 1.1.1.71
   NAD + Ethanol ⇌ NADH + H+ + Acetaldehyde  (cytosol)
   Genes: bin57.fa_assembly.RAST.CDS.957 and bin57.fa_assembly.RAST.CDS.1142_mRNA and bin57.fa_assembly.RAST.CDS.1142

13. Acetaldehyde:NAD+ oxidoreductase, EC 1.2.1.3, 1.2.1.5
   H2O + NAD + Acetaldehyde → NADH + Acetate + 2 H+  (cytosol)
   Genes: bin57.fa_assembly.RAST.CDS.1984 and bin57.fa_assembly.RAST.CDS.1891_mRNA and bin57.fa_assembly.RAST.CDS.1984_mRNA and bin57.fa_assembly.RAST.CDS.1891

14. D-glucose-6-phosphate aldose-ketose-isomerase, EC 5.3.1.9
   D-glucose-6-phosphate ⇌ D-fructose-6-phosphate  (cytosol)
   Genes: bin57.fa_assembly.RAST.CDS.531_mRNA and bin57.fa_assembly.RAST.CDS.531

15. D-glucose 1-epimerase, EC 5.1.3.3
   D-Glucose ⇌ beta-D-Glucose  (cytosol)
   Genes: bin57.fa_assembly.RAST.CDS.2294 and bin57.fa_assembly.RAST.CDS.2294_mRNA and bin57.fa_assembly.RAST.CDS.784 and bin57.fa_assembly.RAST.CDS.347_mRNA and bin57.fa_assembly.RAST.CDS.347 and bin57.fa_assembly.RAST.CDS.784_mRNA

16. ATP:alpha-D-glucose 6-phosphotransferase, EC 2.7.1.2, 2.7.1.1
   ATP + ALPHA-D-GLUCOSE ⇌ ADP + H+ + 6-O-phosphonato-alpha-D-glucopyranose  (cytosol)
   Genes: bin57.fa_assembly.RAST.CDS.905_mRNA and bin57.fa_assembly.RAST.CDS.905

Genes: bin57.fa_assembly.RAST.CDS.1568, bin57.fa_assembly.RAST.CDS.1568_mRNA, bin57.fa_assembly.RAST.CDS.1462_mRNA, bin57.fa_assembly.RAST.CDS.1462, bin57.fa_assembly.RAST.CDS.1535, bin57.fa_assembly.RAST.CDS.1535_mRNA, bin57.fa_assembly.RAST.CDS.948_mRNA, bin57.fa_assembly.RAST.CDS.948, bin57.fa_assembly.RAST.CDS.1984, bin57.fa_assembly.RAST.CDS.1891_mRNA, bin57.fa_assembly.RAST.CDS.1984_mRNA, bin57.fa_assembly.RAST.CDS.1891, bin57.fa_assembly.RAST.CDS.1494, bin57.fa_assembly.RAST.CDS.1494_mRNA, bin57.fa_assembly.RAST.CDS.1735, bin57.fa_assembly.RAST.CDS.783_mRNA, bin57.fa_assembly.RAST.CDS.783, bin57.fa_assembly.RAST.CDS.1735_mRNA, bin57.fa_assembly.RAST.CDS.383, bin57.fa_assembly.RAST.CDS.383_mRNA, bin57.fa_assembly.RAST.CDS.1734_mRNA, bin57.fa_assembly.RAST.CDS.1534, bin57.fa_assembly.RAST.CDS.1734, bin57.fa_assembly.RAST.CDS.1534_mRNA, bin57.fa_assembly.RAST.CDS.2275_mRNA, bin57.fa_assembly.RAST.CDS.2275, bin57.fa_assembly.RAST.CDS.957, bin57.fa_assembly.RAST.CDS.1142_mRNA, bin57.fa_assembly.RAST.CDS.1142, bin57.fa_assembly.RAST.CDS.1672_mRNA, bin57.fa_assembly.RAST.CDS.1672, bin57.fa_assembly.RAST.CDS.1671_mRNA, bin57.fa_assembly.RAST.CDS.1671, bin57.fa_assembly.RAST.CDS.531_mRNA, bin57.fa_assembly.RAST.CDS.531, bin57.fa_assembly.RAST.CDS.2294, bin57.fa_assembly.RAST.CDS.2294_mRNA, bin57.fa_assembly.RAST.CDS.784, bin57.fa_assembly.RAST.CDS.347_mRNA, bin57.fa_assembly.RAST.CDS.347, bin57.fa_assembly.RAST.CDS.784_mRNA, bin57.fa_assembly.RAST.CDS.1567, bin57.fa_assembly.RAST.CDS.1566, bin57.fa_assembly.RAST.CDS.1565, bin57.fa_assembly.RAST.CDS.905_mRNA, bin57.fa_assembly.RAST.CDS.905

Subsystem: Glycolysis / Gluconeogenesis